Styrene degradation in Mycoplasma bovis (strain Hubei-1)
Subsystem of Path2Models BMID000000140617, a genome-scale metabolic model of Mycoplasma bovis (strain Hubei-1). It holds 1 reaction and 1 gene.
The model assigns no subsystems; reactions are grouped by the KEGG pathway of their KEGG reaction, so a group may be only a fragment of its pathway. Arrows are two-way because the pipeline did not curate directions.

- H2O + acrylamide <-> acrylate + NH4(+) in the intracellular. R05551 (EC 3.5.1.4, 3.5.1.49), encoded by MetaCyc_GHJX_796_MONOMER. KEGG R05551.